Lactobacillus plantarum strain Lp1610 (Tjmoutinho/Lactobacillus): Atrazine degradation
Organism: Lactiplantibacillus plantarum
4 reactions and 3 genes.
The model file names no subsystems; reactions are grouped by the subsystem or pathway that their identifiers have in BiGG, VMH, KEGG or MetaCyc, so a group may be only a fragment of its pathway.

1. rxn04779 (rxn04779_c), EC 3.5.4.-
   H2O + H+ + Cyromazine ⇌ NH3 + N-Cyclopropylammeline  (cytosol)
   Genes: 1590_._180_._peg_._598

2. rxn04780 (rxn04780_c), EC 3.5.4.-
   H2O + H+ + N-Cyclopropylammeline ⇌ NH3 + N-Cyclopropylammelide  (cytosol)
   Genes: 1590_._180_._peg_._598

3. rxn04781 (rxn04781_c), EC 3.5.4.-
   H2O + H+ + N-Cyclopropylammelide ⇌ Cyanuric acid + Cyclopropylamine  (cytosol)
   Genes: 1590_._180_._peg_._598

4. biuret amidohydrolase (rxn03849_c), EC 3.5.1.84
   H2O + Biuret ⇌ NH3 + Allophanate  (cytosol)
   Genes: 1590_._180_._peg_._2230 or 1590_._180_._peg_._618